One subsystem of Lactobacillus rhamnosus strain B1 (Tjmoutinho/Lactobacillus), a genome-scale metabolic model of Lacticaseibacillus rhamnosus: 3 reactions and 6 genes.
The model file names no subsystems; reactions are grouped by the subsystem or pathway that their identifiers have in BiGG, VMH, KEGG or MetaCyc, so a group may be only a fragment of its pathway.

reaction | equation | compartment | EC | gene rule | PMID
2-phenylacetamide amidohydrolase | H2O + H+ + 2-Phenylacetamide <=> NH3 + PACT | cytosol | 3.5.1.4 | 47715_._329_._peg_._389 | -
acetaldehyde:NAD+ oxidoreductase (CoA-acetylating) | NAD + CoA + Acetaldehyde <=> NADH + Acetyl-CoA + H+ | cytosol | 1.2.1.10 | 47715_._329_._peg_._1305 | -
L-Phenylalanine:2-oxoglutarate aminotransferase | 2-Oxoglutarate + L-Phenylalanine <=> L-Glutamate + Phenylpyruvate | cytosol | 2.6.1.1, 2.6.1.5, 2.6.1.57 | (47715_._329_._peg_._906 or 47715_._329_._peg_._994) or (47715_._329_._peg_._1901 or 47715_._329_._peg_._1913) | -

Genes: 47715_._329_._peg_._389, 47715_._329_._peg_._1305, 47715_._329_._peg_._906, 47715_._329_._peg_._994, 47715_._329_._peg_._1901, 47715_._329_._peg_._1913

Subsystem: Phenylalanine metabolism